C_beijerinckii_791 (DriesClose/Validation-PaRMMoSaHN): glucosinolate biosynthesis from homomethionine
Organism: an organism or community that the file does not name
7 reactions and 7 genes.

reaction | equation | compartment | EC | gene rule | PMID
L-Cysteine hydrogen-sulfide-lyase (deaminating; pyruvate-forming) | H2O + L-Cysteine -> H+ + Pyruvate + NH3 + H2S | cytosol | 4.4.1.1, 4.2.1.15 | HFBJIN_01355 or HFBJIN_01360 or HFBJIN_03310 or HFBJIN_03375 or HFBJIN_03410 or HFBJIN_04290 or HFBJIN_18215 | -
L-Cystine L-Cysteine-lyase (deaminating) | H2O + L-Cystine <-> Pyruvate + NH3 + Thiocysteine | cytosol | 4.4.1.1, 4.2.1.15 | HFBJIN_01355 or HFBJIN_01360 or HFBJIN_03310 or HFBJIN_03375 or HFBJIN_03410 or HFBJIN_04290 or HFBJIN_18215 | -
Cystathionine L-homocysteine-lyase (deaminating) | H2O + Cystathionine -> Pyruvate + NH3 + Homocysteine | cytosol | 4.4.1.13, 4.4.1.6, 4.4.1.8 | HFBJIN_01355 or HFBJIN_01360 or HFBJIN_03310 or HFBJIN_03410 or HFBJIN_04290 | -
Selenocystathionine L-homocysteine-lyase (deaminating) | H2O + Selenocystathionine -> Pyruvate + NH3 + Selenohomocysteine | cytosol | 4.4.1.13, 4.4.1.6, 4.4.1.8 | HFBJIN_01355 or HFBJIN_01360 or HFBJIN_03310 or HFBJIN_03410 or HFBJIN_04290 | -
S-Alkyl-L-cysteine alkylthiol-lyase (deaminating) | H2O + H+ + S-Alkyl-L-cysteine -> Pyruvate + NH3 + Alkyl thiol | cytosol | 4.4.1.13, 4.4.1.6, 4.4.1.8 | HFBJIN_01355 or HFBJIN_01360 or HFBJIN_03310 or HFBJIN_03410 or HFBJIN_04290 | -
RS-CH2-CH(NH3+)COO- thiol-lyase (deaminating) | H2O + H+ + S-Aryl-L-cysteine -> Pyruvate + NH3 + RSH | cytosol | 4.4.1.13, 4.4.1.6, 4.4.1.8 | HFBJIN_01355 or HFBJIN_01360 or HFBJIN_03310 or HFBJIN_03410 or HFBJIN_04290 | -
L-cystathionine L-homocysteine-lyase (deaminating; pyruvate-forming) | H2O + (2R)-2-azaniumyl-4-{[(2R)-2-azaniumyl-2-carboxylatoethyl]sulfanyl}butanoate -> Pyruvate + NH3 + Homocysteine | cytosol | 4.4.1.13, 4.4.1.6, 4.4.1.8 | HFBJIN_01355 or HFBJIN_01360 or HFBJIN_03310 or HFBJIN_03410 or HFBJIN_04290 | -